Path2Models BMID000000141829: Propanoate metabolism
Organism: Proteus mirabilis (strain HI4320)
12 reactions and 17 genes.
The model assigns no subsystems; reactions are grouped by the KEGG pathway of their KEGG reaction, so a group may be only a fragment of its pathway. Arrows are two-way because the pipeline did not curate directions.

reaction | equation | compartment | EC | gene rule | PMID
MNXR4458_i: 3-Hydroxypropionyl-CoA hydro-lyase | H2O + acryloyl-CoA(4-) <=> 3-hydroxypropanoyl-CoA(4-) | intracellular | 4.2.1.116, 4.2.1.17 | fadJ [PMI1807] or fadB [PMI3550] | -
MNXR3520_i: glycerone-phosphate phosphate-lyase (methylglyoxal-forming) | methylglyoxal + phosphate <=> glycerone phosphate | intracellular | 4.2.3.3 | PMI_RS03880 [PMI0790] or MetaCyc_GJIW_801_MONOMER | -
MNXR358_i: Acetyl-CoA:carbon-dioxide ligase (ADP-forming) | H(+) + malonyl-CoA(5-) + ADP + phosphate <=> acetyl-CoA(4-) + ATP + bicarbonate | intracellular | 6.4.1.2 | accD [PMI1787] or accA [PMI2269] or accC [PMI3627] or accB [PMI3628] or PMI_RS17705 [PMI3559] | -
MNXR3548_i: (2S,3R)-3-Hydroxybutane-1,2,3-tricarboxylate hydro-lyase | (2S,3R)-3-hydroxybutane-1,2,3-tricarboxylate <=> (Z)-but-2-ene-1,2,3-tricarboxylate + H2O | intracellular | 4.2.1.99 | acnB [PMI2040] | -
MNXR5887_i: ATP:propanoate adenylyltransferase | H(+) + ATP + propionate <=> diphosphate(3-) + propanoyl-AMP(1-) | intracellular | 2.8.3.1, 6.2.1.1, 6.2.1.17 | acs [PMI3037] | -
MNXR5630_i: Propionyladenylate:CoA propionyltransferase | H(+) + AMP + propionyl-CoA(4-) <=> CoA + propanoyl-AMP(1-) | intracellular | 6.2.1.1, 6.2.1.17 | acs [PMI3037] | -
MNXR4375_i: ATP:propanoate phosphotransferase | ATP + propionate <=> propanoyl phosphate + ADP | intracellular | 2.7.2.1, 2.7.2.15 | ackA [PMI1771] | -
MNXR4501_i: propanoyl-CoA:phosphate propanoyltransferase | CoA + propanoyl phosphate <=> propionyl-CoA(4-) + phosphate | intracellular | 2.3.1.8, 2.3.1.n10 | pta [PMI1772] | -
MNXR3938_i: propanoyl-CoA:formate C-propanoyltransferase | formate + propionyl-CoA(4-) <=> CoA + 2-oxobutanoate | intracellular | 2.3.1.54 | pflB [PMI0705] or cutC [PMI2716] | -
MNXR15038_i: Propane-1,3-diol:NAD+ 1-oxidoreductase | H(+) + NADH(2-) + propanal <=> propan-1-ol + NAD(+) | intracellular | 1.1.1.1, 1.1.1.202 | - | -
MNXR4958_i: Succinate:CoA ligase (ADP-forming) | ADP + phosphate + succinyl-CoA(5-) <=> CoA + succinate(2-) + ATP | intracellular | 6.2.1.4, 6.2.1.5 | sucC [PMI0571] or sucD [PMI0572] | -
MNXR55927_i: Succinate:CoA ligase (GDP-forming) | H(+) + CoA + succinate(2-) + GTP <=> GDP(2-) + phosphate + succinyl-CoA(5-) | intracellular | 6.2.1.4 | sucC [PMI0571] or sucD [PMI0572] | -